CCRF_CEM_Zielinski_2017_core (PhysiCelldFBA/dfba_sbml_models): Glutamate metabolism
Organism: Homo sapiens
4 reactions and 6 genes.
The model file names no subsystems; reactions are grouped by the subsystem or pathway that their identifiers have in BiGG, VMH, KEGG or MetaCyc, so a group may be only a fragment of its pathway.

- 2 ATP + Bicarbonate + Ammonium → 2 ADP + Carbamoyl phosphate + 2 H+ + Phosphate in the mitochondrion. carbamoyl-phosphate synthase (ammonia) (mitochondria (EC 6.3.4.16, 6.3.5.5), encoded by CPS1 or CPS1.
- L-Glutamine + H2O → L-Glutamate + Ammonium in the mitochondrion. glutaminase (mitochondrial) (EC 1.4.1.13, 1.4.7.1, 3.5.1.2), encoded by GLS or GLS2 or GLS2.
- L-Glutamate + H2O + NADP+ → 2-Oxoglutarate + H+ + NADPH + Ammonium in the mitochondrion. glutamate dehydrogenase (NADP), mitochondrial (EC 1.4.1.13, 1.4.1.3, 1.4.1.4), encoded by GLUD2 or GLUD1.
- 1-Pyrroline-5-carboxylate + 2 H2O + NADP+ → L-Glutamate + H+ + NADPH in the mitochondrion. 1-pyrroline-5-carboxylate dehydrogenase, mitochondrial (EC 1.2.1.88, 1.5.1.12), encoded by ALDH4A1 or ALDH4A1.

Genes: CPS1, GLUD2, GLUD1, GLS, GLS2, ALDH4A1